# Galactose metabolism - Lysinibacillus sp. YS11
KEGG pathway lys00052
Organism: Lysinibacillus sp. YS11 (Prokaryotes > Bacteria > Bacilli > Lysinibacillus)
Projected from a reference pathway through KEGG orthologs, so not all of it need apply to this organism.
Class: Metabolism > Carbohydrate metabolism

Reactions
- UDP-alpha-D-galactose <=> UDP-glucose. UDP-glucose <=> UDP-alpha-D-galactose (R00291, EC 5.1.3.2). Catalysed by UDP-glucose 4-epimerase: LBYS11_03690.
- D-Tagatose 6-phosphate <=> D-Tagatose 1,6-bisphosphate. D-Tagatose 6-phosphate + ATP <=> D-Tagatose 1,6-bisphosphate + ADP (R03236, EC 2.7.1.11). Catalysed by 6-phosphofructokinase 1: pfkA (LBYS11_16995).
- D-Tagatose 6-phosphate <=> D-Tagatose 1,6-bisphosphate. CTP + D-Tagatose 6-phosphate <=> CDP + D-Tagatose 1,6-bisphosphate (R03237, EC 2.7.1.11). Catalysed by 6-phosphofructokinase 1: pfkA.
- D-Tagatose 6-phosphate <=> D-Tagatose 1,6-bisphosphate. UTP + D-Tagatose 6-phosphate <=> UDP + D-Tagatose 1,6-bisphosphate (R03238, EC 2.7.1.11). Catalysed by 6-phosphofructokinase 1: pfkA.
- D-Tagatose 6-phosphate <=> D-Tagatose 1,6-bisphosphate. ITP + D-Tagatose 6-phosphate <=> IDP + D-Tagatose 1,6-bisphosphate (R03239, EC 2.7.1.11). Catalysed by 6-phosphofructokinase 1: pfkA.
